Lipid metabolism: Glycerolipid metabolism in an organism or community that the file does not name (part 1 of 2)
Subsystem of iRJ1321_auto (svooss/iSO1949_N_oceanica-GEM), a genome-scale metabolic model of an organism or community that the file does not name. It holds 144 reactions and 88 genes.

1. glyceraldehyde dehydrogenase (FAD-containing) (NanoG0887), EC 1.2.99.8
   Water + Nicotinamide adenine dinucleotide + D-Glyceraldehyde <=> 2 Proton + Reduced nicotinamide adenine dinucleotide + D-Glycerate  (cytoplasm)
   Genes: Naga_100048g7 or Naga_102301g1 or Naga_100963g2 or Naga_100154g13 or Naga_101241g2

2. glyceraldehyde dehydrogenase (FAD-containing) (NanoG0888), EC 1.2.99.8
   Water + Nicotinamide adenine dinucleotide + D-Glyceraldehyde <=> 2 Proton + Reduced nicotinamide adenine dinucleotide + D-Glycerate  (chloroplast)
   Genes: Naga_100048g7 or Naga_102301g1 or Naga_100963g2 or Naga_100154g13 or Naga_101241g2

3. Phosphatidate phosphatase (n-C18 2) (NanoG0902), EC 3.1.3.4
   Water + Phosphatidate (18:2) => Orthophosphate + 1,2-Diacyl-sn-glycerol (C18:2)  (chloroplast)
   Genes: Naga_100038g41

4. sulfoquinovosyltransferase  (n-C18 2) (NanoG0926), EC 2.4.1.-
   UDP-6-sulfoquinovose + 1,2-Diacyl-sn-glycerol (C18:2) => Uridine 5-diphosphate + Sulfoquinovosyl diacylglycerol (C18:2)  (chloroplast)
   Genes: Naga_100010g28

5. UDPgalactose 1,2-diacylglycerol 3-beta-D-galactosyltransferase (n-C18 2) (NanoG1631), EC 2.4.1.46
   1,2-Diacyl-sn-glycerol (C18:2) + UDP-D-galactose => Proton + Uridine 5-diphosphate + 1,2-Diacyl-3-O-galactosyl-sn-glycerol (18:2)  (chloroplast)
   Genes: Naga_100092g5

6. digalactosyldiacylglycerol synthase (n-C18 2) (NanoG1629), EC 2.4.1.241
   1,2-Diacyl-3-O-galactosyl-sn-glycerol (18:2) + UDP-D-galactose => Proton + Uridine 5-diphosphate + Digalactosyl-diacylglycerol (C18:2)  (chloroplast)
   Genes: Naga_100010g107

7. Phosphatidate phosphatase (n-C18 3) (NanoG0904), EC 3.1.3.4
   Water + Phosphatidate (18:3) => Orthophosphate + 1,2-Diacyl-sn-glycerol (C18:3)  (chloroplast)
   Genes: Naga_100038g41

8. Phosphatidate phosphatase (n-C20 3) (NanoG0906), EC 3.1.3.4
   Water + Phosphatidate (20:3) => Orthophosphate + 1,2-Diacyl-sn-glycerol (C20:3)  (chloroplast)
   Genes: Naga_100038g41

9. Phosphatidate phosphatase (n-C20 4) (NanoG0908), EC 3.1.3.4
   Water + Phosphatidate (20:4) => Orthophosphate + 1,2-Diacyl-sn-glycerol (C20:4)  (chloroplast)
   Genes: Naga_100038g41

10. sulfoquinovosyltransferase  (n-C20 4) (NanoG0927), EC 2.4.1.-
   UDP-6-sulfoquinovose + 1,2-Diacyl-sn-glycerol (C20:4) => Uridine 5-diphosphate + Sulfoquinovosyl diacylglycerol (C20:4)  (chloroplast)
   Genes: Naga_100010g28

11. UDPgalactose 1,2-diacylglycerol 3-beta-D-galactosyltransferase (n-C20 4) (NanoG0981), EC 2.4.1.46
   1,2-Diacyl-sn-glycerol (C20:4) + UDP-D-galactose => Proton + Uridine 5-diphosphate + 1,2-Diacyl-3-O-galactosyl-sn-glycerol (20:4)  (chloroplast)
   Genes: Naga_100092g5

12. digalactosyldiacylglycerol synthase (n-C20 4) (NanoG0969), EC 2.4.1.241
   1,2-Diacyl-3-O-galactosyl-sn-glycerol (20:4) + UDP-D-galactose => Proton + Uridine 5-diphosphate + Digalactosyl-diacylglycerol (C20:4)  (chloroplast)
   Genes: Naga_100010g107

13. Phosphatidate phosphatase (n-C20 5) (NanoG0910), EC 3.1.3.4
   Water + Phosphatidate (20:5) => Orthophosphate + 1,2-Diacyl-sn-glycerol (C20:5)  (chloroplast)
   Genes: Naga_100038g41

14. sulfoquinovosyltransferase  (n-C20 5) (NanoG0928), EC 2.4.1.-
   UDP-6-sulfoquinovose + 1,2-Diacyl-sn-glycerol (C20:5) => Uridine 5-diphosphate + Sulfoquinovosyl diacylglycerol (C20:5)  (chloroplast)
   Genes: Naga_100010g28

15. UDPgalactose 1,2-diacylglycerol 3-beta-D-galactosyltransferase (n-C20 5) (NanoG0983), EC 2.4.1.46
   1,2-Diacyl-sn-glycerol (C20:5) + UDP-D-galactose => Proton + Uridine 5-diphosphate + 1,2-Diacyl-3-O-galactosyl-sn-glycerol (20:5)  (chloroplast)
   Genes: Naga_100092g5

16. digalactosyldiacylglycerol synthase (n-C20 5) (NanoG0971), EC 2.4.1.241
   1,2-Diacyl-3-O-galactosyl-sn-glycerol (20:5) + UDP-D-galactose => Proton + Uridine 5-diphosphate + Digalactosyl-diacylglycerol (C20:5)  (chloroplast)
   Genes: Naga_100010g107

17. glycerone kinase (NanoG0915), EC 2.7.1.29
   Adenosine 5-triphosphate + Dihydroxyacetone => Proton + Adenosine 5-diphosphate + Dihydroxyacetone phosphate  (cytoplasm)
   Genes: Naga_100017g85

18. OPC8-3-ketoacyl-coa thiolase (NanoG0916), EC 2.3.1.16
   Coenzyme A + 3-Oxo-OPC8-CoA => Acetyl coenzyme A + OPC6-CoA  (mitochondrion)
   Genes: Naga_100466g3 or Naga_103117g1 or Naga_102909g1 or Naga_102524g1 or Naga_102381g1 or Naga_102303g1 or Naga_101811g1 or Naga_100076g17 or Naga_100022g39

19. acetyl-CoA:propanoyl-CoA 2-C-acetyltransferase (NanoG0886), EC 2.3.1.9
   Acetyl coenzyme A + Propionyl-CoA <=> Coenzyme A + beta-ketovaleryl-coa  (mitochondrion)
   Genes: Naga_100042g8 or Naga_100746g2 or Naga_100022g39 or Naga_100076g17 or Naga_101811g1 or Naga_102303g1 or Naga_102381g1 or Naga_102524g1 or Naga_102909g1 or Naga_103117g1 or Naga_100466g3

20. OPC6-3-ketoacyl-coa thiolase (NanoG0917), EC 2.3.1.16
   Coenzyme A + 3-Oxo-OPC6-CoA => Acetyl coenzyme A + OPC4-CoA  (mitochondrion)
   Genes: Naga_100466g3 or Naga_103117g1 or Naga_102909g1 or Naga_102524g1 or Naga_102381g1 or Naga_102303g1 or Naga_101811g1 or Naga_100076g17 or Naga_100022g39

21. (+)-7-isojasmonic acid CoA:acetyl-CoA acyltransferase (NanoG0918), EC 2.3.1.16
   Coenzyme A + 3-Oxo-OPC4-CoA => Acetyl coenzyme A + (+)-7-Isojasmonic acid CoA  (mitochondrion)
   Genes: Naga_100466g3 or Naga_103117g1 or Naga_102909g1 or Naga_102524g1 or Naga_102381g1 or Naga_102303g1 or Naga_101811g1 or Naga_100076g17 or Naga_100022g39

22. acetyl-coa c-acyltransferase (NanoG0919), EC 2.3.1.16
   Coenzyme A + 3-(4-hydroxyphenyl)-3-oxo-propionyl-coa => Acetyl coenzyme A + 4-Hydroxybenzoyl-CoA  (mitochondrion)
   Genes: Naga_100466g3 or Naga_103117g1 or Naga_102909g1 or Naga_102524g1 or Naga_102381g1 or Naga_102303g1 or Naga_101811g1 or Naga_100076g17 or Naga_100022g39

23. acetyl-coa c-acyltransferase (NanoG0920), EC 2.3.1.16
   Coenzyme A + 3,22-dioxochol-4-en-24-oyl-coa => Acetyl coenzyme A + 3-oxo-23,24-bisnorchol-4-en-22-oyl-coa  (mitochondrion)
   Genes: Naga_100466g3 or Naga_103117g1 or Naga_102909g1 or Naga_102524g1 or Naga_102381g1 or Naga_102303g1 or Naga_101811g1 or Naga_100076g17 or Naga_100022g39

24. glycerol kinase (NanoG0921), EC 2.7.1.30
   Adenosine 5-triphosphate + Glycerol => Proton + Adenosine 5-diphosphate + sn-Glycerol 3-phosphate  (cytoplasm)
   Genes: Naga_100025g69 or Naga_100145g1

25. UDP-alpha-D-galactose:sn-glycerol-3-phosphate 2-alpha-D-galactosyltransferase (NanoG0884), EC 2.4.1.137
   UDP-D-galactose + sn-Glycerol 3-phosphate <=> Proton + Uridine 5-diphosphate + 2-(alpha-D-Galactosyl)-sn-glycerol 3-phosphate  (cytoplasm)
   Genes: Naga_100025g17 or Naga_100033g40

26. glycerol-3-phosphate: acyl-coa acyltransferase C14:0 (NanoG0984), EC 2.3.1.15
   myristoyl-CoA + sn-Glycerol 3-phosphate => Coenzyme A + 1-tetradecanoyl-sn-glycerol 3-phosphate  (cytoplasm)
   Genes: Naga_100106g21

27. 1-acylglycerol-3-phosphate O-acyltransferase (n-C14:0) (NanoG0949), EC 2.3.1.51
   myristoyl-CoA + 1-tetradecanoyl-sn-glycerol 3-phosphate => Coenzyme A + Phosphatidate (14:0)  (cytoplasm)
   Genes: Naga_100154g3 or Naga_102294g1 or Naga_100015g9 or Naga_100904g1 or Naga_100007g86

28. Phosphatidate phosphatase (n-C14 0) (NanoG0891), EC 3.1.3.4
   Water + Phosphatidate (14:0) => Orthophosphate + 1,2-Diacyl-sn-glycerol (C14:0)  (cytoplasm)
   Genes: Naga_100038g41

29. diacylglycerol kinase (atp) (NanoG0940), EC 2.7.1.107
   Adenosine 5-triphosphate + 1,2-Diacyl-sn-glycerol (C14:0) => Proton + Adenosine 5-diphosphate + Phosphatidate (14:0)  (cytoplasm)
   Genes: Naga_100089g7 or Naga_100002g79 or Naga_100017g47

30. CDP-diacylglycerol synthetase (n-C14 0) (NanoG1625), EC 2.7.7.41
   Proton + Cytidine 5-triphosphate + Phosphatidate (14:0) => Diphosphate + CDP-diacylglycerol (n-c14:0)  (cytoplasm)
   Genes: Naga_100819g2 or Naga_100001g200 or Naga_100056g35 or Naga_100008g58 or Naga_100003g10

31. UDPgalactose 1,2-diacylglycerol 3-beta-D-galactosyltransferase (n-C14 0) (NanoG0972), EC 2.4.1.46
   UDP-D-galactose + 1,2-Diacyl-sn-glycerol (C14:0) => Proton + Uridine 5-diphosphate + 1,2-Diacyl-3-O-galactosyl-sn-glycerol (14:0)  (cytoplasm)
   Genes: Naga_100092g5

32. digalactosyldiacylglycerol synthase (n-C14 0) (NanoG0960), EC 2.4.1.241
   UDP-D-galactose + 1,2-Diacyl-3-O-galactosyl-sn-glycerol (14:0) => Proton + Uridine 5-diphosphate + Digalactosyl-diacylglycerol (C14:0)  (cytoplasm)
   Genes: Naga_100010g107

33. glycerol-3-phosphate: acyl-coa acyltransferase C16:0 (NanoG0986), EC 2.3.1.15
   Hexadecanoyl-CoA + sn-Glycerol 3-phosphate => Coenzyme A + 1-hexadecanoyl-sn-glycerol 3-phosphate  (cytoplasm)
   Genes: Naga_100106g21

34. 1-acylglycerol-3-phosphate o-acyltransferase (n-C16:0) (NanoG0950), EC 2.3.1.51
   Hexadecanoyl-CoA + 1-hexadecanoyl-sn-glycerol 3-phosphate => Coenzyme A + Phosphatidate (16:0)  (cytoplasm)
   Genes: Naga_100154g3 or Naga_102294g1 or Naga_100015g9 or Naga_100904g1 or Naga_100007g86

35. Phosphatidate phosphatase (n-C16 0) (NanoG0893), EC 3.1.3.4
   Water + Phosphatidate (16:0) => Orthophosphate + 1,2-Diacyl-sn-glycerol (C16:0)  (cytoplasm)
   Genes: Naga_100038g41

36. diacylglycerol kinase (atp) (NanoG0941), EC 2.7.1.107
   Adenosine 5-triphosphate + 1,2-Diacyl-sn-glycerol (C16:0) => Proton + Adenosine 5-diphosphate + Phosphatidate (16:0)  (cytoplasm)
   Genes: Naga_100089g7 or Naga_100002g79 or Naga_100017g47

37. CDP-diacylglycerol synthetase (n-C16 0) (NanoG0929), EC 2.7.7.41
   Proton + Cytidine 5-triphosphate + Phosphatidate (16:0) => Diphosphate + CDP-diacylglycerol (n-c16:0)  (cytoplasm)
   Genes: Naga_100819g2 or Naga_100001g200 or Naga_100056g35 or Naga_100008g58 or Naga_100003g10

38. UDPgalactose 1,2-diacylglycerol 3-beta-D-galactosyltransferase (n-C16 0) (NanoG0974), EC 2.4.1.46
   UDP-D-galactose + 1,2-Diacyl-sn-glycerol (C16:0) => Proton + Uridine 5-diphosphate + 1,2-Diacyl-3-O-galactosyl-sn-glycerol (16:0)  (cytoplasm)
   Genes: Naga_100092g5

39. digalactosyldiacylglycerol synthase (n-C16 0) (NanoG0962), EC 2.4.1.241
   UDP-D-galactose + 1,2-Diacyl-3-O-galactosyl-sn-glycerol (16:0) => Proton + Uridine 5-diphosphate + Digalactosyl-diacylglycerol (C16:0)  (cytoplasm)
   Genes: Naga_100010g107

40. glycerol-3-phosphate: acyl-coa acyltransferase C16:1(9Z) (NanoG0989), EC 2.3.1.15
   hexadecenoyl-CoA + sn-Glycerol 3-phosphate => Coenzyme A + 1-9-Hexadecenoyl-sn-glycerol-3-phosphate  (cytoplasm)
   Genes: Naga_100106g21

41. 1-acylglycerol-3-phosphate o-acyltransferase (n-C16:1) (NanoG0952), EC 2.3.1.51
   hexadecenoyl-CoA + 1-9-Hexadecenoyl-sn-glycerol-3-phosphate => Coenzyme A + Phosphatidate (16:1)  (cytoplasm)
   Genes: Naga_100154g3 or Naga_102294g1 or Naga_100015g9 or Naga_100904g1 or Naga_100007g86

42. Phosphatidate phosphatase (n-C16 1) (NanoG0895), EC 3.1.3.4
   Water + Phosphatidate (16:1) => Orthophosphate + 1,2-Diacyl-sn-glycerol (C16:1)  (cytoplasm)
   Genes: Naga_100038g41

43. diacylglycerol kinase (atp) (NanoG0942), EC 2.7.1.107
   Adenosine 5-triphosphate + 1,2-Diacyl-sn-glycerol (C16:1) => Proton + Adenosine 5-diphosphate + Phosphatidate (16:1)  (cytoplasm)
   Genes: Naga_100089g7 or Naga_100002g79 or Naga_100017g47

44. CDP-diacylglycerol synthetase (n-C16 1) (NanoG0932), EC 2.7.7.41
   Proton + Cytidine 5-triphosphate + Phosphatidate (16:1) => Diphosphate + CDP-diacylglycerol (n-c16:1)  (cytoplasm)
   Genes: Naga_100819g2 or Naga_100001g200 or Naga_100056g35 or Naga_100008g58 or Naga_100003g10

45. UDPgalactose 1,2-diacylglycerol 3-beta-D-galactosyltransferase (n-C16 1) (NanoG0976), EC 2.4.1.46
   UDP-D-galactose + 1,2-Diacyl-sn-glycerol (C16:1) => Proton + Uridine 5-diphosphate + 1,2-Diacyl-3-O-galactosyl-sn-glycerol (16:1)  (cytoplasm)
   Genes: Naga_100092g5

46. digalactosyldiacylglycerol synthase (n-C16 1) (NanoG0964), EC 2.4.1.241
   UDP-D-galactose + 1,2-Diacyl-3-O-galactosyl-sn-glycerol (16:1) => Proton + Uridine 5-diphosphate + Digalactosyl-diacylglycerol (C16:1)  (cytoplasm)
   Genes: Naga_100010g107

47. glycerol-3-phosphate: acyl-coa acyltransferase C18:0 (NanoG0991), EC 2.3.1.15
   Stearoyl-CoA + sn-Glycerol 3-phosphate => Coenzyme A + 1-octadecanoyl-sn-glycerol 3-phosphate  (cytoplasm)
   Genes: Naga_100106g21

48. 1-acylglycerol-3-phosphate o-acyltransferase (n-C18:0) (NanoG0953), EC 2.3.1.51
   Stearoyl-CoA + 1-octadecanoyl-sn-glycerol 3-phosphate => Coenzyme A + Phosphatidate (18:0)  (cytoplasm)
   Genes: Naga_100154g3 or Naga_102294g1 or Naga_100015g9 or Naga_100904g1 or Naga_100007g86

49. Phosphatidate phosphatase (n-C18 0) (NanoG0897), EC 3.1.3.4
   Water + Phosphatidate (18:0) => Orthophosphate + 1,2-Diacyl-sn-glycerol (C18:0)  (cytoplasm)
   Genes: Naga_100038g41

50. diacylglycerol kinase (atp) (NanoG0943), EC 2.7.1.107
   Adenosine 5-triphosphate + 1,2-Diacyl-sn-glycerol (C18:0) => Proton + Adenosine 5-diphosphate + Phosphatidate (18:0)  (cytoplasm)
   Genes: Naga_100089g7 or Naga_100002g79 or Naga_100017g47

51. CDP-diacylglycerol synthetase (n-C18 2) (NanoG1684), EC 2.7.7.41
   Proton + Cytidine 5-triphosphate + Phosphatidate (18:0) => Diphosphate + CDP-diacylglycerol (n-c18:0)  (cytoplasm)
   Genes: Naga_100819g2 or Naga_100001g200 or Naga_100056g35 or Naga_100008g58 or Naga_100003g10

52. glycerol-3-phosphate: acyl-coa acyltransferase C18:1 (NanoG0993), EC 2.3.1.15
   (9Z)-Octadecenoyl-CoA + sn-Glycerol 3-phosphate => Coenzyme A + 1-9-Octadecenoyl-sn-glycerol-3-phosphate  (cytoplasm)
   Genes: Naga_100106g21

53. 1-acylglycerol-3-phosphate o-acyltransferase (n-C18:1) (NanoG0954), EC 2.3.1.51
   (9Z)-Octadecenoyl-CoA + 1-9-Octadecenoyl-sn-glycerol-3-phosphate => Coenzyme A + Phosphatidate (18:1)  (cytoplasm)
   Genes: Naga_100154g3 or Naga_102294g1 or Naga_100015g9 or Naga_100904g1 or Naga_100007g86

54. Phosphatidate phosphatase (n-C18 1) (NanoG0899), EC 3.1.3.4
   Water + Phosphatidate (18:1) => Orthophosphate + 1,2-Diacyl-sn-glycerol (C18:1)  (cytoplasm)
   Genes: Naga_100038g41

55. UDPgalactose 1,2-diacylglycerol 3-beta-D-galactosyltransferase (n-C18 1) (NanoG0978), EC 2.4.1.46
   UDP-D-galactose + 1,2-Diacyl-sn-glycerol (C18:1) => Proton + Uridine 5-diphosphate + 1,2-Diacyl-3-O-galactosyl-sn-glycerol (18:1)  (cytoplasm)
   Genes: Naga_100092g5

56. digalactosyldiacylglycerol synthase (n-C18 1) (NanoG0966), EC 2.4.1.241
   UDP-D-galactose + 1,2-Diacyl-3-O-galactosyl-sn-glycerol (18:1) => Proton + Uridine 5-diphosphate + Digalactosyl-diacylglycerol (C18:1)  (cytoplasm)
   Genes: Naga_100010g107

57. diacylglycerol kinase (atp) (NanoG1688), EC 2.7.1.107
   Adenosine 5-triphosphate + 1,2-Diacyl-sn-glycerol (C18:1) => Proton + Adenosine 5-diphosphate + Phosphatidate (18:1)  (cytoplasm)
   Genes: Naga_100089g7 or Naga_100002g79 or Naga_100017g47

58. CDP-diacylglycerol synthetase (n-C18 2) (NanoG1687), EC 2.7.7.41
   Proton + Cytidine 5-triphosphate + Phosphatidate (18:1) => Diphosphate + CDP-diacylglycerol (n-c18:1)  (cytoplasm)
   Genes: Naga_100819g2 or Naga_100001g200 or Naga_100056g35 or Naga_100008g58 or Naga_100003g10

59. glycerol-3-phosphate: acyl-coa acyltransferase C18:2 (NanoG0995), EC 2.3.1.15
   (9Z,12Z)-Octadecadienoyl-CoA + sn-Glycerol 3-phosphate => Coenzyme A + 1-octadec-9-12-dienoyl-sn-glycerol 3-phosphate  (cytoplasm)
   Genes: Naga_100106g21

60. 1-acylglycerol-3-phosphate o-acyltransferase (n-C18:2) (NanoG0955), EC 2.3.1.51
   (9Z,12Z)-Octadecadienoyl-CoA + 1-octadec-9-12-dienoyl-sn-glycerol 3-phosphate => Coenzyme A + Phosphatidate (18:2)  (cytoplasm)
   Genes: Naga_100154g3 or Naga_102294g1 or Naga_100015g9 or Naga_100904g1 or Naga_100007g86

61. Phosphatidate phosphatase (n-C18 2) (NanoG0901), EC 3.1.3.4
   Water + Phosphatidate (18:2) => Orthophosphate + 1,2-Diacyl-sn-glycerol (C18:2)  (cytoplasm)
   Genes: Naga_100038g41

62. diacylglycerol kinase (atp) (NanoG0944), EC 2.7.1.107
   Adenosine 5-triphosphate + 1,2-Diacyl-sn-glycerol (C18:2) => Proton + Adenosine 5-diphosphate + Phosphatidate (18:2)  (cytoplasm)
   Genes: Naga_100089g7 or Naga_100002g79 or Naga_100017g47

63. CDP-diacylglycerol synthetase (n-C18 2) (NanoG0934), EC 2.7.7.41
   Proton + Cytidine 5-triphosphate + Phosphatidate (18:2) => Diphosphate + CDP-diacylglycerol (n-c18:2)  (cytoplasm)
   Genes: Naga_100819g2 or Naga_100001g200 or Naga_100056g35 or Naga_100008g58 or Naga_100003g10

64. UDPgalactose 1,2-diacylglycerol 3-beta-D-galactosyltransferase (n-C18 2) (NanoG1630), EC 2.4.1.46
   UDP-D-galactose + 1,2-Diacyl-sn-glycerol (C18:2) => Proton + Uridine 5-diphosphate + 1,2-Diacyl-3-O-galactosyl-sn-glycerol (18:2)  (cytoplasm)
   Genes: Naga_100092g5

65. digalactosyldiacylglycerol synthase (n-C18 2) (NanoG1628), EC 2.4.1.241
   UDP-D-galactose + 1,2-Diacyl-3-O-galactosyl-sn-glycerol (18:2) => Proton + Uridine 5-diphosphate + Digalactosyl-diacylglycerol (C18:2)  (cytoplasm)
   Genes: Naga_100010g107

66. glycerol-3-phosphate: acyl-coa acyltransferase C18:3 (NanoG0997), EC 2.3.1.15
   (9Z,12Z,15Z)-Octadecatrienoyl-CoA + sn-Glycerol 3-phosphate => Coenzyme A + (9Z,12Z,15Z)-Octadecenoyl-sn-glycerol-3-phosphate  (cytoplasm)
   Genes: Naga_100106g21

67. 1-acylglycerol-3-phosphate o-acyltransferase (n-C18:3) (NanoG0956), EC 2.3.1.51
   (9Z,12Z,15Z)-Octadecatrienoyl-CoA + (9Z,12Z,15Z)-Octadecenoyl-sn-glycerol-3-phosphate => Coenzyme A + Phosphatidate (18:3)  (cytoplasm)
   Genes: Naga_100154g3 or Naga_102294g1 or Naga_100015g9 or Naga_100904g1 or Naga_100007g86

68. Phosphatidate phosphatase (n-C18 3) (NanoG0903), EC 3.1.3.4
   Water + Phosphatidate (18:3) => Orthophosphate + 1,2-Diacyl-sn-glycerol (C18:3)  (cytoplasm)
   Genes: Naga_100038g41

69. diacylglycerol kinase (atp) (NanoG0945), EC 2.7.1.107
   Adenosine 5-triphosphate + 1,2-Diacyl-sn-glycerol (C18:3) => Proton + Adenosine 5-diphosphate + Phosphatidate (18:3)  (cytoplasm)
   Genes: Naga_100089g7 or Naga_100002g79 or Naga_100017g47

70. glycerol-3-phosphate: acyl-coa acyltransferase C20:4 (NanoG0999), EC 2.3.1.15
   (8Z,11Z,14Z,17Z)-Icosatetraenoyl-CoA (n-c20:4) + sn-Glycerol 3-phosphate => Coenzyme A + 1-(9Z,12Z,15Z,18z)-Eicosapentaenoyl-sn-glycerol-3-phosphate  (cytoplasm)
   Genes: Naga_100106g21

71. 1-acylglycerol-3-phosphate o-acyltransferase (n-C20:4) (NanoG0957), EC 2.3.1.51
   (8Z,11Z,14Z,17Z)-Icosatetraenoyl-CoA (n-c20:4) + 1-(9Z,12Z,15Z,18z)-Eicosapentaenoyl-sn-glycerol-3-phosphate => Coenzyme A + Phosphatidate (20:4)  (cytoplasm)
   Genes: Naga_100154g3 or Naga_102294g1 or Naga_100015g9 or Naga_100904g1 or Naga_100007g86

72. Phosphatidate phosphatase (n-C20 4) (NanoG0907), EC 3.1.3.4
   Water + Phosphatidate (20:4) => Orthophosphate + 1,2-Diacyl-sn-glycerol (C20:4)  (cytoplasm)
   Genes: Naga_100038g41

73. diacylglycerol kinase (atp) (NanoG0947), EC 2.7.1.107
   Adenosine 5-triphosphate + 1,2-Diacyl-sn-glycerol (C20:4) => Proton + Adenosine 5-diphosphate + Phosphatidate (20:4)  (cytoplasm)
   Genes: Naga_100089g7 or Naga_100002g79 or Naga_100017g47

74. CDP-diacylglycerol synthetase (n-C20 4) (NanoG0936), EC 2.7.7.41
   Proton + Cytidine 5-triphosphate + Phosphatidate (20:4) => Diphosphate + CDP-diacylglycerol (n-c20:4)  (cytoplasm)
   Genes: Naga_100819g2 or Naga_100001g200 or Naga_100056g35 or Naga_100008g58 or Naga_100003g10

75. UDPgalactose 1,2-diacylglycerol 3-beta-D-galactosyltransferase (n-C20 4) (NanoG0980), EC 2.4.1.46
   UDP-D-galactose + 1,2-Diacyl-sn-glycerol (C20:4) => Proton + Uridine 5-diphosphate + 1,2-Diacyl-3-O-galactosyl-sn-glycerol (20:4)  (cytoplasm)
   Genes: Naga_100092g5

76. digalactosyldiacylglycerol synthase (n-C20 4) (NanoG0968), EC 2.4.1.241
   UDP-D-galactose + 1,2-Diacyl-3-O-galactosyl-sn-glycerol (20:4) => Proton + Uridine 5-diphosphate + Digalactosyl-diacylglycerol (C20:4)  (cytoplasm)
   Genes: Naga_100010g107